Pathway: Degradation of aromatic compounds - Escherichia coli O25b:K100:H4-ST131 EC958 (UPEC)
KEGG pathway ecos01220
Organism: Escherichia coli O25b:K100:H4-ST131 EC958 (UPEC) (Prokaryotes > Bacteria > Enterobacteria > Escherichia)
The steps and any description are KEGG's general ones. This genome's genes are matched to them by orthology.
Class: Pathway map

Trans-cinnamate degradation, trans-cinnamate => acetyl-CoA (module M00545, complete in this genome)
(1) trans-Cinnamate => cis-3-(3-Carboxyethenyl)-3,5-cyclohexadiene-1,2-diol. Reaction R06783. No gene is listed for this step.
(2) cis-3-(3-Carboxyethenyl)-3,5-cyclohexadiene-1,2-diol => trans-2,3-Dihydroxycinnamate. Reaction R06785. No gene is listed for this step.
(3) From the substrate of step 1: trans-Cinnamate => trans-3-Hydroxycinnamate. Reaction R06781. No gene is listed for this step.
(4) trans-3-Hydroxycinnamate => trans-2,3-Dihydroxycinnamate. trans-3-Hydroxycinnamate + Oxygen + NADH + H+ <=> trans-2,3-Dihydroxycinnamate + H2O + NAD+ (R06787, EC 1.14.13.127). Catalysed by 3-(3-hydroxy-phenyl)propionate hydroxylase: EC958_0491.
(5) trans-2,3-Dihydroxycinnamate => 2-Hydroxy-6-ketononatrienedioate. trans-2,3-Dihydroxycinnamate + Oxygen <=> 2-Hydroxy-6-ketononatrienedioate (R06788, EC 1.13.11.16). Catalysed by 2,3-dihydroxyphenylpropionate 1,2-dioxygenase: EC958_0492.
(6) 2-Hydroxy-6-ketononatrienedioate => 2-Hydroxy-2,4-pentadienoate. 2-Hydroxy-6-ketononatrienedioate + H2O <=> 2-Hydroxy-2,4-pentadienoate + Fumarate (R06789, EC 3.7.1.14). Catalysed by 2-hydroxy-6-oxonona-2,4-dienedioate hydrolase: EC958_0493.
(7) 2-Hydroxy-2,4-pentadienoate => 4-Hydroxy-2-oxopentanoate. 2-Hydroxy-2,4-pentadienoate + H2O <=> 4-Hydroxy-2-oxopentanoate (R02601, EC 4.2.1.80). Catalysed by 2-keto-4-pentenoate hydratase: EC958_0494.
(8) 4-Hydroxy-2-oxopentanoate => Acetaldehyde. Acetaldehyde + Pyruvate <=> 4-Hydroxy-2-oxopentanoate (R00750, EC 4.1.3.39). Catalysed by 4-hydroxy 2-oxovalerate aldolase: EC958_0496.
(9) Acetaldehyde => Acetyl-CoA. Acetaldehyde + CoA + NAD+ <=> Acetyl-CoA + NADH + H+ (R00228, EC 1.2.1.10). Catalysed by acetaldehyde dehydrogenase / alcohol dehydrogenase: adhE (EC958_1514); acetaldehyde dehydrogenase: EC958_0495.

Further reactions
* Succinate + 2-Hydroxy-2,4-pentadienoate => 2-Hydroxy-6-oxonona-2,4-diene-1,9-dioate. 2-Hydroxy-2,4-pentadienoate + Succinate <=> 2-Hydroxy-6-oxonona-2,4-diene-1,9-dioate + H2O (R02603, EC 3.7.1.14). Catalysed by 2-hydroxy-6-oxonona-2,4-dienedioate hydrolase: EC958_0493.
* Phenol => 4-Hydroxybenzoate. 4-Hydroxybenzoate <=> Phenol + CO2 (R01238, EC 4.1.1.61). Catalysed by flavin prenyltransferase: ubiX (EC958_2646).
* 3-(3-Hydroxyphenyl)propanoic acid => 3-(2,3-Dihydroxyphenyl)propanoate. 3-(3-Hydroxyphenyl)propanoic acid + Oxygen + NADH + H+ <=> 3-(2,3-Dihydroxyphenyl)propanoate + H2O + NAD+ (R06786, EC 1.14.13.127). Catalysed by 3-(3-hydroxy-phenyl)propionate hydroxylase: EC958_0491.
* 3-(2,3-Dihydroxyphenyl)propanoate => 2-Hydroxy-6-oxonona-2,4-diene-1,9-dioate. 3-(2,3-Dihydroxyphenyl)propanoate + Oxygen <=> 2-Hydroxy-6-oxonona-2,4-diene-1,9-dioate (R04376, EC 1.13.11.16). Catalysed by 2,3-dihydroxyphenylpropionate 1,2-dioxygenase: EC958_0492.
* 1-Hydroxymethylnaphthalene => 1-Naphthaldehyde. 1-Hydroxymethylnaphthalene + NAD+ <=> 1-Naphthaldehyde + NADH + H+ (R06917, EC 1.1.1.1). Catalysed by S-(hydroxymethyl)glutathione dehydrogenase / alcohol dehydrogenase: adhC (EC958_0501); acetaldehyde dehydrogenase / alcohol dehydrogenase: adhE; alcohol dehydrogenase, propanol-preferring: adhP (EC958_1744); alcohol dehydrogenase: yiaY (EC958_3997).
* (2-Naphthyl)methanol => 2-Naphthaldehyde. (2-Naphthyl)methanol + NAD+ <=> 2-Naphthaldehyde + NADH + H+ (R06927, EC 1.1.1.1). Catalysed by S-(hydroxymethyl)glutathione dehydrogenase / alcohol dehydrogenase: adhC; acetaldehyde dehydrogenase / alcohol dehydrogenase: adhE; alcohol dehydrogenase, propanol-preferring: adhP; alcohol dehydrogenase: yiaY.

Modules complete in this genome
* Trans-cinnamate degradation, trans-cinnamate => acetyl-CoA (M00545)
